One subsystem of Path2Models BMID000000141390, a genome-scale metabolic model of Shigella boydii serotype 4 (strain Sb227): 16 reactions and 24 genes.
The model assigns no subsystems; reactions are grouped by the KEGG pathway of their KEGG reaction, so a group may be only a fragment of its pathway. Arrows are two-way because the pipeline did not curate directions.

reaction | equation | compartment | EC | gene rule | PMID
ATP:L-aspartate 4-phosphotransferase | ATP + L-aspartate(1-) <=> 4-phosphonato-L-aspartic acid(2-) + ADP | intracellular | 2.7.2.4 | SBO_0001 or SBO_3960 or SBO_4052 or MetaCyc_GJFL_4049_MONOMER | -
L-Aspartate-4-semialdehyde:NADP+ oxidoreductase (phosphorylating) | H(+) + 4-phosphonato-L-aspartic acid(2-) + NADPH <=> L-aspartate 4-semialdehyde + NADP(+) + phosphate | intracellular | 1.2.1.11 | SBO_3431 or MetaCyc_GJFL_3428_MONOMER | -
L-Homoserine:NAD+ oxidoreductase | H(+) + NADH(2-) + L-aspartate 4-semialdehyde <=> L-homoserine zwitterion + NAD(+) | intracellular | 1.1.1.3 | SBO_0001 or SBO_3960 | -
L-homoserine:NADP+ oxidoreductase | H(+) + L-aspartate 4-semialdehyde + NADPH <=> L-homoserine zwitterion + NADP(+) | intracellular | 1.1.1.3 | SBO_0001 or SBO_3960 or MetaCyc_GJFL_3957_MONOMER | -
2,3,4,5-Tetrahydrodipicolinate:NADP+ oxidoreductase | H(+) + NADPH + (S)-2,3-dihydrodipicolinate <=> (S)-2,3,4,5-tetrahydrodipicolinate(2-) + NADP(+) | intracellular | 1.3.1.26 | SBO_0030 | -
2,3,4,5-Tetrahydrodipicolinate:NAD+ oxidoreductase | H(+) + NADH(2-) + (S)-2,3-dihydrodipicolinate <=> (S)-2,3,4,5-tetrahydrodipicolinate(2-) + NAD(+) | intracellular | 1.3.1.26 | SBO_0030 | -
Succinyl-CoA:2,3,4,5-tetrahydropyridine-2,6-dicarboxylate N-succinyltransferase | H2O + (S)-2,3,4,5-tetrahydrodipicolinate(2-) + succinyl-CoA(5-) <=> CoA + L-2-succinylamino-6-oxoheptanedioate(3-) | intracellular | 2.3.1.117 | SBO_0154 | -
N-Succinyl-L-2,6-diaminoheptanedioate:2-oxoglutarate amino-transferase | L-2-succinylamino-6-oxoheptanedioate(3-) + L-glutamate <=> N-(3-carboxylatopropionyl)-LL-2,6-diaminopimelate(2-) + 2-oxoglutarate | intracellular | 2.6.1.17 | SBO_3341 or MetaCyc_GJFL_3338_MONOMER | -
N-Succinyl-LL-2,6-diaminoheptanedioate amidohydrolase | succinate(2-) + (2S,6S)-2,6-diaminopimelic acid dizwitterion <=> N-(3-carboxylatopropionyl)-LL-2,6-diaminopimelate(2-) + H2O | intracellular | 3.5.1.18 | SBO_2488 or MetaCyc_GJFL_2485_MONOMER | -
R04336 | H(+) + H2O + (S)-2,3,4,5-tetrahydrodipicolinate(2-) <=> (S)-2-amino-6-oxopimelate | intracellular | 3.5.99.- | - | -
L-aspartate-4-semialdehyde hydro-lyase [adding pyruvate and cyclizing; (2S,4S)-4-hydroxy-2,3,4,5-tetrahydrodipicolinate-forming] | pyruvate + L-aspartate 4-semialdehyde <=> H(+) + H2O + (4S)-4-hydroxy-2,3,4,5-tetrahydro-(2S)-dipicolinate | intracellular | 4.3.3.-, 4.3.3.7 | SBO_2495 or MetaCyc_GJFL_2492_MONOMER | -
UDP-N-acetylmuramoyl-L-alanyl-D-glutamyl-meso-2,6-diaminoheptanedioate:D-alanyl-D-alanine ligase(ADP-forming) | H(+) + UDP-N-acetylmuramoyl-L-alanyl-D-glutamyl-6-carboxy-L-lysyl-D-alanyl-D-alanine + ADP + phosphate <=> UDP-N-acetylmuramoyl-L-alanyl-D-gamma-glutamyl-meso-2,6-diaminoheptanedioate(4-) + ATP + D-alanyl-D-alanine | intracellular | 6.3.2.10, 6.3.2.15 | SBO_0074 or MetaCyc_GJFL_73_MONOMER | -
UDP-N-acetylmuramoyl-L-alanyl-D-glutamate:(L)-meso-2,6-diaminoheptanedioate gamma-ligase (ADP-forming) | H(+) + UDP-N-acetylmuramoyl-L-alanyl-D-gamma-glutamyl-meso-2,6-diaminoheptanedioate(4-) + ADP + phosphate <=> ATP + meso-2,6-diaminopimelic acid dizwitterion + UDP-N-acetylmuramoyl-L-alanyl-D-glutamate(4-) | intracellular | 6.3.2.13 | SBO_0073 or MetaCyc_GJFL_72_MONOMER | -
LL-2,6-Diaminoheptanedioate 2-epimerase | (2S,6S)-2,6-diaminopimelic acid dizwitterion <=> meso-2,6-diaminopimelic acid dizwitterion | intracellular | 5.1.1.7 | SBO_3820 or MetaCyc_GJFL_3817_MONOMER | -
meso-2,6-diaminoheptanedioate carboxy-lyase (L-lysine-forming) | H(+) + meso-2,6-diaminopimelic acid dizwitterion <=> CO(2) + L-lysinium(1+) | intracellular | 4.1.1.20 | SBO_2730 or MetaCyc_GJFL_2727_MONOMER | -
2-Hydroxybutane-1,2,4-tricarboxylate hydro-lyase | H2O + but-1-ene-1,2,4-tricarboxylate <=> (2R)-homocitrate | intracellular | 4.2.1.114, 4.2.1.36, 4.2.1.79 | SBO_0658 | -

Genes: SBO_0001, SBO_3960, SBO_4052, MetaCyc_GJFL_4049_MONOMER, SBO_3431, MetaCyc_GJFL_3428_MONOMER, MetaCyc_GJFL_3957_MONOMER, SBO_0074, MetaCyc_GJFL_73_MONOMER, SBO_2495, MetaCyc_GJFL_2492_MONOMER, SBO_0030, SBO_0154, SBO_3341, MetaCyc_GJFL_3338_MONOMER, SBO_2488, MetaCyc_GJFL_2485_MONOMER, SBO_3820, MetaCyc_GJFL_3817_MONOMER, SBO_2730, MetaCyc_GJFL_2727_MONOMER, SBO_0073, MetaCyc_GJFL_72_MONOMER, SBO_0658

Subsystem: Lysine biosynthesis